Cholesterol biosynthesis 2 in Homo sapiens
Subsystem of genericHuman (SysBioChalmers/LiverCellMetabolismSimulation), a genome-scale metabolic model of Homo sapiens. It holds 4 reactions and 3 genes.

reaction | equation | compartment | EC | gene rule | PMID
HMR_1533 | 5alpha-cholesta-7,24-dien-3beta-ol + H+ + NADPH → lathosterol + NADP+ | cytosol | 1.3.1.72 | DHCR24 | -
HMR 1557 | H+ + lathosterol + NADH + O2 → 2 H2O + NAD+ + provitamin D3 | cytosol | 1.14.21.6 | SC5D | -
Cholesterol:NADP+ Delta7-Oxidoreductase | H+ + NADPH + provitamin D3 → cholesterol + NADP+ | cytosol | 1.3.1.21 | DHCR7 | -
HMR_1558 | H+ + lathosterol + NADPH + O2 → 2 H2O + NADP+ + provitamin D3 | cytosol | 1.14.21.6 | SC5D | -

Genes: DHCR24, SC5D, DHCR7